SRR9206367.asm1 (Gibbons-Lab/2021_microbiome_course_data): Nucleotide Metabolism
Organism: an organism or community that the file does not name
46 reactions and 18 genes.
The model file names no subsystems; reactions are grouped by the subsystem or pathway that their identifiers have in BiGG, VMH, KEGG or MetaCyc, so a group may be only a fragment of its pathway.

reaction | equation | compartment | EC | gene rule | PMID
ADK2: Adenylate kinase (Inorganic triphosphate) | AMP + Inorganic triphosphate <-> ADP + Diphosphate | cytosol | 2.7.4.3 | k141_43_271 | -
ADK2_1: Adenylate kinase (Inorganic triphosphate) | AMP + Inorganic triphosphate <-> ADP + Diphosphate | cytosol | - | k141_43_271 | -
AIRC4: NCAIR synthetase and NCAIR mutase | 5-amino-1-(5-phospho-D-ribosyl)imidazole + ATP + Bicarbonate -> 5-amino-1-(5-phospho-D-ribosyl)imidazole-4-carboxylate + ADP + H+ + Phosphate | cytosol | - | k141_12_13 and k141_12_14 | -
ASPCT_2: Aspartate carbamoyltransferase | L-Aspartate + Carbamoyl phosphate -> N-Carbamoyl-L-aspartate + H+ + Phosphate | cytosol | - | k141_1_187 | -
CDDTPP: DTTP cytidine 5'-phosphotransferase | Cytidine + DTTP <-> CMP + DTDP + H+ | cytosol | - | k141_42_32 | -
CMPDAi: CMP deaminase | CMP + H2O + H+ -> Ammonium + UMP | cytosol | 3.5.4.12 | k141_25_58 | -
CTPS1: CTP synthase  NH3 | ATP + Ammonium + UTP -> ADP + CTP + 2 H+ + Phosphate | cytosol | 6.3.4.2 | k141_10_67 | -
CYTDK1_1: Cytidine kinase (ATP) | ATP + Cytidine -> ADP + CMP + H+ | cytosol | - | k141_42_32 | -
CYTDK2_1: Cytidine kinase (GTP) | Cytidine + GTP -> CMP + GDP + H+ | cytosol | - | k141_42_32 | -
CYTK11_1: Cytidylate kinase (dCMP,dGTP) | Cytidine + DGTP <-> CMP + DGDP + H+ | cytosol | - | k141_42_32 | -
DACTPP: DATP cytidine 5'-phosphotransferase | Cytidine + DATP -> CMP + DADP + H+ | cytosol | - | k141_42_32 | -
DADNK_1: Deoxyadenosine kinase | ATP + Deoxyadenosine -> ADP + DAMP + H+ | cytosol | - | k141_10_38 | -
DAUPP: DATP uridine 5'-phosphotransferase | DATP + Uridine -> DADP + UMP + H+ | cytosol | - | k141_42_32 | -
DCPP: DCTP cytidine 5'-phosphotransferase | Cytidine + DCTP -> CMP + DCDP + H+ | cytosol | - | k141_42_32 | -
DGNSK_1: ATP deoxyguanosine 5'-phosphotransferase | ATP + Deoxyguanosine -> ADP + DGMP + H+ | cytosol | - | k141_10_38 | -
DGUPP: DGTP uridine 5'-phosphotransferase | DGTP + Uridine -> DGDP + UMP + H+ | cytosol | - | k141_42_32 | -
DHORD6: Dihydoorotic acid dehydrogenase NAD | (S)-Dihydroorotate + NAD+ -> H+ + NADH + Orotate | cytosol | - | k141_1_40 or (k141_1_181 and k141_1_182) | -
DTUPP: DTTP uridine 5'-phosphotransferase | DTTP + Uridine -> DTDP + UMP + H+ | cytosol | - | k141_42_32 | -
DUCYTP: DUTP cytidine 5'-phosphotransferase | Cytidine + DUTP -> CMP + DUDP + H+ | cytosol | - | k141_42_32 | -
DUUPP: DUTP uridine 5'-phosphotransferase | DUTP + Uridine -> DUDP + UMP + H+ | cytosol | - | k141_42_32 | -
GLUTRS_3: Glutamyl-tRNA synthetase | ATP + L-Glutamate + TRNA (Glu) -> AMP + L-Glutamyl-tRNA(Glu) + Diphosphate | cytosol | - | k141_53_4 | -
MCSNAH: 5-Methylcytosine aminohydrolase | 5-Methylcytosine + H2O + H+ -> Ammonium + Thymine | cytosol | 3.5.4.1 | k141_59_35 | -
NTPP10_1: Nucleoside triphosphate pyrophosphorylase (ditp) | DITP(4-) + H2O -> DIMP C10H12N4O7P + Diphosphate + H+ | cytosol | - | k141_35_101 | -
NTPP11_1: Nucleoside triphosphate pyrophosphorylase (xtp) | H2O + XTP -> Diphosphate + Xanthosine 5'-phosphate + H+ | cytosol | - | k141_35_101 | -
NTPP1_1: Nucleoside triphosphate pyrophosphorylase (dgtp) | DGTP + H2O -> DGMP + Diphosphate + H+ | cytosol | - | k141_35_101 | -
NTPP2_1: Nucleoside triphosphate pyrophosphorylase (gtp) | GTP + H2O -> GMP + Diphosphate + H+ | cytosol | - | k141_35_101 | -
NTPP8_1: Nucleoside triphosphate pyrophosphorylase (utp) | H2O + UTP -> Diphosphate + UMP + H+ | cytosol | - | k141_35_101 | -
NTPP9_1: Nucleoside triphosphate pyrophosphorylase (itp) | H2O + ITP -> IMP + Diphosphate + H+ | cytosol | - | k141_35_101 | -
PUNP1_1: Purine-nucleoside phosphorylase (Adenosine) | Adenosine + Phosphate <-> Adenine + Alpha-D-Ribose 1-phosphate | cytosol | - | k141_23_23 | -
PUNP2_1: Purine-nucleoside phosphorylase (Deoxyadenosine) | Deoxyadenosine + Phosphate <-> 2-Deoxy-D-ribose 1-phosphate + Adenine | cytosol | - | k141_23_23 | -
DURIPP_1: Deoxyuridine phosphorylase | Deoxyuridine + Phosphate <-> 2-Deoxy-D-ribose 1-phosphate + Uracil | cytosol | - | k141_23_23 | -
PUNP4_1: Purine-nucleoside phosphorylase (Deoxyguanosine) | Deoxyguanosine + Phosphate <-> 2-Deoxy-D-ribose 1-phosphate + Guanine | cytosol | - | k141_23_23 | -
PUNP6_1: Purine-nucleoside phosphorylase (Deoxyinosine) | Deoxyinosine + Phosphate <-> 2-Deoxy-D-ribose 1-phosphate + Hypoxanthine | cytosol | - | k141_23_23 | -
PUNP5_1: Purine-nucleoside phosphorylase (Inosine) | Inosine + Phosphate <-> Hypoxanthine + Alpha-D-Ribose 1-phosphate | cytosol | - | k141_23_23 | -
PUNP7_1: Purine-nucleoside phosphorylase (Xanthosine) | Phosphate + Xanthosine <-> Alpha-D-Ribose 1-phosphate + Xanthine | cytosol | - | k141_23_23 | -
PUNP3_1: Purine-nucleoside phosphorylase (Guanosine) | Guanosine + Phosphate -> Guanine + Alpha-D-Ribose 1-phosphate | cytosol | - | k141_23_23 | -
TMDK1_1: Thymidine kinase (ATP:thymidine) | ATP + Thymidine -> ADP + DTMP + H+ | cytosol | - | k141_31_98 | -
UCPP: UTP cytidine 5'-phosphotransferase | Cytidine + UTP -> CMP + UDP + H+ | cytosol | - | k141_42_32 | -
UDCTPP: DCTP uridine 5'-phosphotransferase | DCTP + Uridine -> DCDP + UMP + H+ | cytosol | - | k141_42_32 | -
UDUPP: UTP uridine 5'-phosphotransferase | Uridine + UTP -> UDP + UMP + H+ | cytosol | - | k141_42_32 | -
URIK1_1: Uridine kinase (ATP:Uridine) | ATP + Uridine -> ADP + UMP + H+ | cytosol | - | k141_42_32 | -
URIK2_1: Uridine kinase (GTP:Uridine) | GTP + Uridine -> GDP + UMP + H+ | cytosol | - | k141_42_32 | -
URIK3_1: Uridine kinase (ITP:Uridine) | ITP + Uridine -> IDP + UMP + H+ | cytosol | - | k141_42_32 | -
UUPP: ITP cytidine 5'-phosphotransferase | Cytidine + ITP -> CMP + IDP + H+ | cytosol | - | k141_31_43 | -
DURIK1_1: Deoxyuridine kinase (ATP:Deoxyuridine) | ATP + Deoxyuridine -> ADP + DUMP + H+ | cytosol | - | k141_31_98 | -
NTD1_1: 5'-nucleotidase (dUMP) | DUMP + H2O -> Deoxyuridine + Phosphate | cytosol | - | k141_31_98 or k141_43_264 | -